# Cardiolipin Biosynthesis CL(a-13:0/i-13:0/18:2(9Z,11Z)/i-17:0) (SMP0045590, PW046496)

Organism: Homo sapiens
Category: Disease

## Description
Cardiolipin (CL) is an important component of the inner mitochondrial membrane where it constitutes about 20% of the total lipid composition. It is essential for the optimal function of numerous enzymes that are involved in mitochondrial energy metabolism. (Wikipedia) Cardiolipin biosynthesis occurs mainly in the mitochondria, but there also exists an alternative synthesis route for CDP-diacylglycerol that takes place in the endoplasmic reticulum. This second route may supplement this pathway. All membrane-localized enzymes are coloured dark green in the image. First, dihydroxyacetone phosphate (or glycerone phosphate) from glycolysis is used by the cytosolic enzyme glycerol-3-phosphate dehydrogenase [NAD(+)] to synthesize sn-glycerol 3-phosphate. Second, the mitochondrial outer membrane enzyme glycerol-3-phosphate acyltransferase esterifies an acyl-group to the sn-1 position of sn-glycerol 3-phosphate to form 1-acyl-sn-glycerol 3-phosphate (lysophosphatidic acid or LPA). Third, the enzyme 1-acyl-sn-glycerol-3-phosphate acyltransferase converts LPA into phosphatidic acid (PA or 1,2-diacyl-sn-glycerol 3-phosphate) by esterifying an acyl-group to the sn-2 position of the glycerol backbone. PA is then transferred to the inner mitochondrial membrane to continue cardiolipin synthesis. Fourth, magnesium-dependent phosphatidate cytidylyltransferase catalyzes the conversion of PA into CDP-diacylglycerol. Fifth, CDP-diacylglycerol--glycerol-3-phosphate 3-phosphatidyltransferase synthesizes phosphatidylglycerophosphate (PGP). Sixth, phosphatidylglycerophosphatase and protein-tyrosine phosphatase dephosphorylates PGP to form phosphatidylglycerol (PG). Last, cardiolipin synthase catalyzes the synthesis of cardiolipin by transferring a phosphatidyl group from a second CDP-diacylglycerol to PG. It requires a divalent metal cation cofactor. Newly synthesized cardiolipins undergo remodeling, a process carried out by the enzyme tafazzin. A mutated tafazzin gene disrupts this post-synthetic remodeling and causes Barth syndrome (BTHS), an X-linked human disease (PMID: 16973164). BTHS patients seem to lack acyl specificity and consequently, many potential cardiolipin species can exist (PMID: 16226238).

## Reactions
1. NADH + Dihydroxyacetone phosphate + Hydrogen Ion => NAD + Glycerol 3-phosphate; enzyme: Glycerol-3-phosphate dehydrogenase [NAD(+)], cytoplasmic (GPD1)
2. Anteisotridecanoyl-CoA + Glycerol 3-phosphate => Coenzyme A + LPA(a-13:0/0:0); enzyme: Glycerol-3-phosphate acyltransferase 1, mitochondrial (GPAM)
3. LPA(a-13:0/0:0) + Isotridecanoyl-CoA => Coenzyme A + PA(a-13:0/i-13:0); enzyme: 1-acyl-sn-glycerol-3-phosphate acyltransferase epsilon (AGPAT5)
4. Cytidine triphosphate + PA(a-13:0/i-13:0) => CDP-DG(a-13:0/i-13:0) + Pyrophosphate; enzyme: Phosphatidate cytidylyltransferase 2 (CDS2); EC 2.7.7.41
5. CDP-DG(a-13:0/i-13:0) + Glycerol 3-phosphate => Cytidine monophosphate + PGP(a-13:0/i-13:0); enzyme: CDP-diacylglycerol--glycerol-3-phosphate 3-phosphatidyltransferase, mitochondrial (PGS1); EC 2.7.8.5
6. PGP(a-13:0/i-13:0) + Water => PG(a-13:0/i-13:0) + Phosphate; enzyme: Phosphatidylglycerophosphatase and protein-tyrosine phosphatase 1 (PTPMT1)
7. PG(a-13:0/i-13:0) + CDP-DG(18:2(9Z,11Z)/i-17:0) => Cytidine monophosphate + CL(a-13:0/i-13:0/18:2(9Z,11Z)/i-17:0); enzyme: Cardiolipin synthase (CRLS1)

## Linked pathways
Glycolysis via Dihydroxyacetone phosphate

## Proteins
Phosphatidate cytidylyltransferase 2 (CDS2, O95674); Cardiolipin synthase (CRLS1, Q9UJA2); CDP-diacylglycerol--glycerol-3-phosphate 3-phosphatidyltransferase, mitochondrial (PGS1, Q32NB8); Glycerol-3-phosphate acyltransferase 1, mitochondrial (GPAM, Q9HCL2); Glycerol-3-phosphate dehydrogenase [NAD(+)], cytoplasmic (GPD1, P21695); Phosphatidylglycerophosphatase and protein-tyrosine phosphatase 1 (PTPMT1, Q8WUK0); 1-acyl-sn-glycerol-3-phosphate acyltransferase epsilon (AGPAT5, Q9NUQ2)

## Metabolites
Anteisotridecanoyl-CoA; CDP-DG(18:2(9Z,11Z)/i-17:0); CDP-DG(a-13:0/i-13:0); CL(a-13:0/i-13:0/18:2(9Z,11Z)/i-17:0); Coenzyme A; Cytidine monophosphate; Cytidine triphosphate; Dihydroxyacetone phosphate; Glycerol 3-phosphate; Hydrogen Ion; Isotridecanoyl-CoA; LPA(a-13:0/0:0); NAD; NADH; PA(a-13:0/i-13:0); PG(a-13:0/i-13:0); PGP(a-13:0/i-13:0); Phosphate; Pyrophosphate; Water

## References
PMID 16678169, PMID 21173190, PMID 22409430, PMID 18238778, PMID 16460752, PMID 24549054, PMID 7772607, PMID 14702039, PMID 17974005